Enterococcus faecalis ATCC 29212 (maitevs/proyecto_redes): Glycolysis / Gluconeogenesis
Organism: Enterococcus faecalis ATCC 29212
24 reactions and 52 genes.
The model file names no subsystems; reactions are grouped by the subsystem or pathway that their identifiers have in BiGG, VMH, KEGG or MetaCyc, so a group may be only a fragment of its pathway.

reaction | equation | compartment | EC | gene rule | PMID
Aldose 1-epimerase (glucose), reversible | Beta-D-glucose ⇌ D-glucose | cytosol | - | WP_002363997.1 or BQ6123_RS05290 or BQ6123_RS00140 | -
Hexokinase (D-Glucose:ATP) | ATP-energy + D-glucose → ADP + D-Glucose 6-phosphate + Proton | cytosol | 2.7.1.1, 2.7.1.2 | BQ6123_RS13625 or WP_002356333.1 | -
Glucose-6-Phosphate Isomerase | D-Glucose 6-phosphate ⇌ D-Fructose 6-phosphate | cytosol | 5.3.1.9 | 1201292_3_2592_27_peg | -
Beta-D-Glucose 6-phosphate ketol-isomerase | Beta-D-glucose-6-Phosphate ⇌ D-Fructose 6-phosphate | cytosol | 5.3.1.9 | WP_002357685.1 or BQ6123_RS01870 | -
Phosphofructokinase | ATP-energy + D-Fructose 6-phosphate → ADP + D-Fructose 1,6-bisphosphate + Proton | cytosol | 2.7.1.11 | 1201292_3_261_22_peg | -
Fructose-Bisphosphate Aldolase | D-Fructose 1,6-bisphosphate ⇌ Dihydroxyacetone phosphate + Glyceraldehyde 3-phosphate | cytosol | 4.1.2.13 | 1201292_3_27_5_peg or 1201292_3_28_5_peg | -
Triose-Phosphate Isomerase | Dihydroxyacetone phosphate ⇌ Glyceraldehyde 3-phosphate | cytosol | 5.3.1.1 | 1201292_3_513_45_peg | -
Glyceraldehyde-3-Phosphate Dehydrogenase | Glyceraldehyde 3-phosphate + Nicotinamide adenine dinucleotide + Hydrogenphosphate ⇌ 3-Phospho-D-glyceroyl phosphate + Proton + Nicotinamide adenine dinucleotide - reduced | cytosol | 1.2.1.12, 1.2.1.59 | 1201292_3_515_11_peg or 1201292_3_516_11_peg | -
Diphosphoglyceromutase | 3-Phospho-D-glyceroyl phosphate ⇌ 2,3-bisphosphonato-D-glycerate(5-) + Proton | cytosol | 5.4.2.4 | BQ6123_RS09410 | -
Phosphoglycerate Kinase | 3-Phospho-D-glycerate + ATP-energy ⇌ 3-Phospho-D-glyceroyl phosphate + ADP | cytosol | 2.7.2.3 | 1201292_3_514_30_peg | -
Fructose-Bisphosphatase | D-Fructose 1,6-bisphosphate + Water → D-Fructose 6-phosphate + Hydrogenphosphate | cytosol | 3.1.3.11 | 1201292_3_418_9_peg | -
Glycine-cleavage complex | Dihydrolipolprotein + Nicotinamide adenine dinucleotide → Proton + Lipoylprotein + Nicotinamide adenine dinucleotide - reduced | cytosol | 1.8.1.4 | (unknown gene and BQ6123_RS09030) or (unknown gene and BQ6123_RS09030 and unknown gene) | -
Enolase | D-Glycerate 2-phosphate ⇌ Water + Phosphoenolpyruvate | cytosol | 4.2.1.11 | 1201292_3_512_3_peg | -
Pyruvate Kinase | ADP + Proton + Phosphoenolpyruvate → ATP-energy + Pyruvate | cytosol | 2.7.1.40 | 1201292_3_262_36_peg or 1201292_3_263_36_peg | -
ATPD-glucose 6-phosphotransferase | ATP-energy + Beta-D-glucose → ADP + Beta-D-glucose-6-Phosphate + Proton | cytosol | - | BQ6123_RS13625 or WP_002356333.1 | -
Phosphoglucomutase | Beta-D-glucose 1-phosphate ⇌ Beta-D-glucose-6-Phosphate | cytosol | - | BQ6123_RS05285 or WP_075578602.1 or BQ6123_RS11645 or WP_033625550.1 or BQ6123_RS05285 or WP_075578602.1 or BQ6123_RS11645 or WP_033625550.1 | -
L-Lactate Dehydrogenase | L-lactate + Nicotinamide adenine dinucleotide ⇌ Proton + Nicotinamide adenine dinucleotide - reduced + Pyruvate | cytosol | 1.1.1.27 | WP_002358635.1 or BQ6123_RS10195 or WP_002356251.1 or BQ6123_RS06870 or BQ6123_RS06870 or BQ6123_RS10195 or WP_002356251.1 or WP_002358635.1 | -
Phosphoglycerate Mutase | D-Glycerate 2-phosphate ⇌ 3-Phospho-D-glycerate | cytosol | 5.4.2.1, 5.4.2.11, 5.4.2.12 | 1201292_3_1883_33_peg or 1201292_3_697_33_peg | -
6-phospho-beta-glucosidase | Water + Salicin 6-phosphate → 2-hydroxymethyl phenol + D-Glucose 6-phosphate | cytosol | 3.2.1.86 | BQ6123_RS12795 or BQ6123_RS07610 or BQ6123_RS07715 or BQ6123_RS07710 or WP_075578775.1 or WP_010713431.1 or BQ6123_RS01835 or WP_002355206.1 or WP_002382651.1 or BQ6123_RS08735 or BQ6123_RS02430 or BQ6123_RS00970 or WP_010713615.1 or BQ6123_RS13250 | -
Arbutin 6-phosphate glucohydrolase | Arbutin 6-phosphate + Water → Beta-D-glucose-6-Phosphate + Hydroquinone | cytosol | - | BQ6123_RS07610 or BQ6123_RS07715 or BQ6123_RS12795 or BQ6123_RS00970 or WP_010713615.1 or BQ6123_RS13250 or WP_075578775.1 or WP_010713431.1 or BQ6123_RS07710 or BQ6123_RS01835 or WP_002355206.1 or WP_002382651.1 or BQ6123_RS08735 or BQ6123_RS02430 or BQ6123_RS12795 or BQ6123_RS07610 or BQ6123_RS07715 or BQ6123_RS01835 or WP_075578775.1 or WP_010713431.1 or BQ6123_RS07710 or WP_002382651.1 or BQ6123_RS08735 or BQ6123_RS02430 or WP_002355206.1 or WP_010713615.1 or BQ6123_RS00970 or BQ6123_RS13250 | -
Pyruvate dehydrogenase (dihydrolipoamide dehydrogenase) | Dihydrolipoamide + Nicotinamide adenine dinucleotide → Proton + Lipoamide + Nicotinamide adenine dinucleotide - reduced | cytosol | - | BQ6123_RS02715 or BQ6123_RS01560 or BQ6123_RS12440 | -
D-Glyceraldehyde:NAD+ Oxidoreductase Ec:1.2.1.3 | D-Glyceraldehyde + Water + Nicotinamide adenine dinucleotide ⇌ D-glycerate + 2 Proton + Nicotinamide adenine dinucleotide - reduced | cytosol | - | WP_002361555.1 or WP_002357511.1 | -
3-Phospho-D-erythronate hydro-lyase | 3-Phospho-D-erythronate ⇌ Water + Phosphoenol-4-deoxy-3-tetrulosonate | cytosol | - | WP_016618130.1 or BQ6123_RS07100 | -
Alpha-D-Hexose 1-phosphate 1,6-phosphomutase | Alpha-D-hexose 1-phosphate ⇌ Alpha-D-hexose 6-phosphate | cytosol | - | WP_033625550.1 or BQ6123_RS11645 or WP_075578602.1 or BQ6123_RS05285 | -

Genes: BQ6123_RS09410, WP_002363997.1, BQ6123_RS05290, BQ6123_RS00140, BQ6123_RS09030, BQ6123_RS13625, WP_002356333.1, 1201292_3_512_3_peg, 1201292_3_27_5_peg, 1201292_3_28_5_peg, 1201292_3_418_9_peg, WP_002357685.1, BQ6123_RS01870, 1201292_3_515_11_peg, 1201292_3_516_11_peg, 1201292_3_2592_27_peg, 1201292_3_514_30_peg, 1201292_3_1883_33_peg, 1201292_3_697_33_peg, 1201292_3_513_45_peg, BQ6123_RS12795, BQ6123_RS07610, BQ6123_RS07715, BQ6123_RS07710, WP_075578775.1, WP_010713431.1, BQ6123_RS01835, WP_002355206.1, WP_002382651.1, BQ6123_RS08735, BQ6123_RS02430, BQ6123_RS00970, WP_010713615.1, BQ6123_RS13250, WP_002358635.1, BQ6123_RS10195, WP_002356251.1, BQ6123_RS06870, BQ6123_RS02715, BQ6123_RS01560, BQ6123_RS12440, 1201292_3_261_22_peg, 1201292_3_262_36_peg, 1201292_3_263_36_peg, WP_002361555.1, WP_002357511.1, BQ6123_RS05285, WP_075578602.1, BQ6123_RS11645, WP_033625550.1, WP_016618130.1, BQ6123_RS07100